# Sulfur cycle - Ignisphaera aggregans
KEGG pathway iag01320
Organism: Ignisphaera aggregans (Prokaryotes > Archaea > Thermoproteota > Ignisphaera)
The steps and any description are KEGG's general ones. This genome's genes are matched to them by orthology.
Class: Pathway map

Reactions:
- 3'-Phosphoadenylyl sulfate => Sulfite. Thioredoxin + 3'-Phosphoadenylyl sulfate <=> Thioredoxin disulfide + Sulfite + Adenosine 3',5'-bisphosphate (R02021, EC 1.8.4.8). Catalysed by phosphoadenosine phosphosulfate reductase: Igag_1892.
- Links Hydrogen sulfide and Sulfur. Hydrogen sulfide + NAD+ <=> Sulfur + NADH + H+ (R10419, EC 1.8.1.18). Catalysed by CoA-dependent NAD(P)H sulfur oxidoreductase: Igag_0286.
- Links Hydrogen sulfide and Sulfur. Hydrogen sulfide + NADP+ <=> Sulfur + NADPH + H+ (R10438, EC 1.8.1.18). Catalysed by CoA-dependent NAD(P)H sulfur oxidoreductase: Igag_0286.

Modules complete in this genome:
- Sulfur reduction, sulfur => sulfide (M00986)
